Pathway: Phosphotransferase system (PTS) - Yersinia pseudotuberculosis PA3606
KEGG pathway ypf02060
Organism: Yersinia pseudotuberculosis PA3606 (Prokaryotes > Bacteria > Enterobacteria > Yersinia)
Projected from a reference pathway through KEGG orthologs, so not all of it need apply to this organism.
Class: Environmental Information Processing > Membrane transport

Interactions and regulation (reference wiring, genes placed by orthology)
  Key: -> activation, -| inhibition, => induced expression, =| repressed expression, --- binding, -+- dissociation, ..> indirect effect, -/- lost interaction, ... state change.
  ptsP -> ptsH (phosphorylation)
  ptsH -> the complex of crr + ptsG; nagE; crr; the complex of treP + crr; the complex of celB + chbB + chbA; mtlA; the complex of BZ19_1059 [manZ] + BZ19_1060 [manY] + manX; the complex of BZ19_2458 [agaV] + BZ19_2460 [agaE] + BZ19_2459 [agaW] + BZ19_2461 [agaF]; BZ19_2461 [agaF]; the complex of BZ19_1962 [ulaA] + ptsN1 + BZ19_1961 [ulaB] (phosphorylation)
  The complex of crr + ptsG is linked to D-Glucose 6-phosphate (relation type not given)
  The complex of BZ19_1059 [manZ] + BZ19_1060 [manY] + manX is linked to D-Mannose 6-phosphate (relation type not given)
  nagE is linked to N-Acetyl-D-glucosamine 6-phosphate (relation type not given)
  crr is linked to Maltose 6'-phosphate/D-Glucose 6-phosphate (relation type not given)
  crr is linked to Arbutin 6-phosphate/Salicin 6-phosphate/6-Phospho-beta-D-glucosyl-(1,4)-D-glucose (relation type not given)
  BZ19_2461 [agaF] is linked to D-Galactosamine 6-phosphate (relation type not given)
  The complex of BZ19_2458 [agaV] + BZ19_2460 [agaE] + BZ19_2459 [agaW] + BZ19_2461 [agaF] is linked to N-Acetyl-D-galactosamine 6-phosphate (relation type not given)
  crr is linked to N-Acetylmuramic acid 6-phosphate (relation type not given)
  The complex of treP + crr is linked to alpha,alpha'-Trehalose 6-phosphate (relation type not given)
  mtlA is linked to D-Mannitol 1-phosphate (relation type not given)
  The complex of BZ19_1962 [ulaA] + ptsN1 + BZ19_1961 [ulaB] is linked to L-Ascorbate 6-phosphate (relation type not given)
  The complex of celB + chbB + chbA is linked to N,N'-Diacetylchitobiose 6'-phosphate/6-Phospho-beta-D-glucosyl-(1,4)-D-glucose (relation type not given)
  ptsP -> ptsH/BZ19_736 [fruB] (phosphorylation)
  ptsH/BZ19_736 [fruB] -> BZ19_738 [fruA] (phosphorylation)
  D-Glucose is linked to the complex of crr + ptsG (relation type not given)
  D-Mannose is linked to the complex of BZ19_1059 [manZ] + BZ19_1060 [manY] + manX (relation type not given)
  pfkB is linked to beta-D-Fructose 1,6-bisphosphate (relation type not given)
  N-Acetyl-D-glucosamine is linked to nagE (relation type not given)
  Maltose/D-Glucose is linked to crr (relation type not given)
  ptsP -> ptsO (phosphorylation)
  ptsO -> ptsN (phosphorylation)
  Arbutin/Salicin/Cellobiose is linked to crr (relation type not given)
  N-Acetyl-D-galactosamine is linked to the complex of BZ19_2458 [agaV] + BZ19_2460 [agaE] + BZ19_2459 [agaW] + BZ19_2461 [agaF] (relation type not given)
  D-Galactosamine is linked to BZ19_2461 [agaF] (relation type not given)
  Nitrogen is linked to ptsN (relation type not given)
  alpha,alpha-Trehalose is linked to the complex of treP + crr (relation type not given)
  N-Acetylmuramate is linked to crr (relation type not given)
  Mannitol is linked to mtlA (relation type not given)
  Ascorbate is linked to the complex of BZ19_1962 [ulaA] + ptsN1 + BZ19_1961 [ulaB] (relation type not given)
  Cellobiose/Chitobiose is linked to the complex of celB + chbB + chbA (relation type not given)

Genes
  ptsP (BZ19_2088): phosphoenolpyruvate-protein phosphotransferase [K08483; EC 2.7.3.9]
  ptsH (BZ19_2087): phosphocarrier protein HPr [K02784]
  crr (BZ19_2089): glucose-specific phosphotransferase enzyme IIA component [K02777; EC 2.7.1.-]
  ptsG (BZ19_1824): PTS system glucose-specific EIICB component [K02779; EC 2.7.1.199]
  nagE (BZ19_509): PTS system, N-acetylglucosamine-specific IIBC component [K02804; EC 2.7.1.193]
  treP (BZ19_2995): PTS system, trehalose-specific IIBC component [K02819; EC 2.7.1.201]
  mtlA (BZ19_3389): PTS system mannitol-specific EIICBA component [K02800; EC 2.7.1.197]
  chbA (BZ19_2300): N,N'-diacetylchitobiose-specific phosphotransferase enzyme IIA component [K02759; EC 2.7.1.196, 2.7.1.205]
  chbB (BZ19_2302): N,N'-diacetylchitobiose-specific phosphotransferase enzyme IIB component [K02760; EC 2.7.1.196, 2.7.1.205]
  celB (BZ19_2301): PTS system, cellobiose-specific IIC component [K02761]
  manX (BZ19_1061): PTS system mannose-specific EIIAB component [K02794; EC 2.7.1.191]
  BZ19_1060: PTS system, mannose/fructose/sorbose, IIC component family protein [K02795]
  BZ19_1059: PTS system, mannose/fructose/sorbose, IID component family protein [K02796]
  BZ19_2461: PTS system fructose IIA component family protein [K02744; EC 2.7.1.-]
  BZ19_2458: PTS system, mannose/fructose/sorbose, IIB component family protein [K02745; EC 2.7.1.-]
  BZ19_2459: PTS system sorbose-specific iic component family protein [K02746]
  BZ19_2460: PTS system mannose/fructose/sorbose IID component family protein [K02747]
  ptsN1 (BZ19_1960): phosphotransferase enzyme II, A component [K02821; EC 2.7.1.194]
  BZ19_1961: PTS system, Lactose/Cellobiose specific IIB subunit [K02822; EC 2.7.1.194]
  BZ19_1962: PTS system sugar-specific permease component family protein [K03475]
  BZ19_736: phosphocarrier, HPr family protein [K11183; EC 2.7.1.202]
  BZ19_738: PTS system, Fru family, IIB component domain protein [K02770; EC 2.7.1.202]
  pfkB (BZ19_737): 1-phosphofructokinase [K00882; EC 2.7.1.56]
  ptsP (BZ19_2416): phosphoenolpyruvate-protein phosphotransferase [K08484; EC 2.7.3.9]
  ptsO (BZ19_2989): phosphocarrier protein NPr [K08485]
  ptsN (BZ19_2987): PTS IIA-like nitrogen-regulatory protein PtsN [K02806; EC 2.7.1.-]
